A KEGG organism pathway
Organism: Geobacillus thermoleovorans CCB_US3_UF5 (Prokaryotes > Bacteria > Bacilli > Geobacillus)
Genes are placed on KEGG's reference pathway by orthology. The organism may not use every step.
Only part of this genome's gene assignments is listed here.

[Reaction sequence 1 (genes listed for only part of it)]
(1) Acetyl-[acyl-carrier protein] + Malonyl-[acyl-carrier protein] => Acetoacetyl-[acp]. Acetyl-[acyl-carrier protein] + Malonyl-[acyl-carrier protein] <=> Acetoacetyl-[acp] + CO2 + Acyl-carrier protein (R04355, EC 2.3.1.179). Catalysed by 3-oxoacyl-[acyl-carrier-protein] synthase II: GTCCBUS3UF5_19850, GTCCBUS3UF5_9590.
(2) Acetoacetyl-[acp] <=> (3R)-3-Hydroxybutanoyl-[acyl-carrier protein]. (3R)-3-Hydroxybutanoyl-[acyl-carrier protein] + NADP+ <=> Acetoacetyl-[acp] + NADPH + H+ (R04533, EC 1.1.1.100). Catalysed by 3-oxoacyl-[acyl-carrier protein] reductase: GTCCBUS3UF5_13790, GTCCBUS3UF5_19870, GTCCBUS3UF5_30980.
(3) (3R)-3-Hydroxybutanoyl-[acyl-carrier protein] <=> But-2-enoyl-[acyl-carrier protein]. (3R)-3-Hydroxybutanoyl-[acyl-carrier protein] <=> But-2-enoyl-[acyl-carrier protein] + H2O (R04428, EC 4.2.1.59). Catalysed by 3-hydroxyacyl-[acyl-carrier-protein] dehydratase: GTCCBUS3UF5_37410.
(4) But-2-enoyl-[acyl-carrier protein] <=> Butyryl-[acp]. Reaction R04429 or R04430.
(5) Butyryl-[acp] + Malonyl-[acyl-carrier protein] => 3-Oxohexanoyl-[acp]. Butyryl-[acp] + Malonyl-[acyl-carrier protein] <=> 3-Oxohexanoyl-[acp] + CO2 + Acyl-carrier protein (R04952, EC 2.3.1.179). Catalysed by 3-oxoacyl-[acyl-carrier-protein] synthase II: GTCCBUS3UF5_19850, GTCCBUS3UF5_9590.
(6) 3-Oxohexanoyl-[acp] <=> (3R)-3-Hydroxyhexanoyl-[acyl-carrier protein]. (3R)-3-Hydroxyhexanoyl-[acyl-carrier protein] + NADP+ <=> 3-Oxohexanoyl-[acp] + NADPH + H+ (R04953, EC 1.1.1.100). Catalysed by 3-oxoacyl-[acyl-carrier protein] reductase: GTCCBUS3UF5_13790, GTCCBUS3UF5_19870, GTCCBUS3UF5_30980.
(7) (3R)-3-Hydroxyhexanoyl-[acyl-carrier protein] <=> trans-Hex-2-enoyl-[acp]. (3R)-3-Hydroxyhexanoyl-[acyl-carrier protein] <=> trans-Hex-2-enoyl-[acp] + H2O (R04954, EC 4.2.1.59). Catalysed by 3-hydroxyacyl-[acyl-carrier-protein] dehydratase: GTCCBUS3UF5_37410.
(8) trans-Hex-2-enoyl-[acp] <=> Hexanoyl-[acp]. Reaction R04955 or R04956.
(9) Hexanoyl-[acp] + Malonyl-[acyl-carrier protein] => 3-Oxooctanoyl-[acp]. Hexanoyl-[acp] + Malonyl-[acyl-carrier protein] <=> 3-Oxooctanoyl-[acp] + CO2 + Acyl-carrier protein (R04957, EC 2.3.1.179). Catalysed by 3-oxoacyl-[acyl-carrier-protein] synthase II: GTCCBUS3UF5_19850, GTCCBUS3UF5_9590.
(10) 3-Oxooctanoyl-[acp] <=> (3R)-3-Hydroxyoctanoyl-[acyl-carrier protein]. (3R)-3-Hydroxyoctanoyl-[acyl-carrier protein] + NADP+ <=> 3-Oxooctanoyl-[acp] + NADPH + H+ (R04536, EC 1.1.1.100). Catalysed by 3-oxoacyl-[acyl-carrier protein] reductase: GTCCBUS3UF5_13790, GTCCBUS3UF5_19870, GTCCBUS3UF5_30980.
(11) (3R)-3-Hydroxyoctanoyl-[acyl-carrier protein] <=> trans-Oct-2-enoyl-[acp]. (3R)-3-Hydroxyoctanoyl-[acyl-carrier protein] <=> trans-Oct-2-enoyl-[acp] + H2O (R04537, EC 4.2.1.59). Catalysed by 3-hydroxyacyl-[acyl-carrier-protein] dehydratase: GTCCBUS3UF5_37410.
(12) trans-Oct-2-enoyl-[acp] <=> Octanoyl-[acp]. Reaction R04958 or R04959.
(13) Octanoyl-[acp] + Malonyl-[acyl-carrier protein] => 3-Oxodecanoyl-[acp]. Octanoyl-[acp] + Malonyl-[acyl-carrier protein] <=> 3-Oxodecanoyl-[acp] + CO2 + Acyl-carrier protein (R04960, EC 2.3.1.179). Catalysed by 3-oxoacyl-[acyl-carrier-protein] synthase II: GTCCBUS3UF5_19850, GTCCBUS3UF5_9590.
(14) 3-Oxodecanoyl-[acp] <=> (3R)-3-Hydroxydecanoyl-[acyl-carrier protein]. (3R)-3-Hydroxydecanoyl-[acyl-carrier protein] + NADP+ <=> 3-Oxodecanoyl-[acp] + NADPH (R04534, EC 1.1.1.100). Catalysed by 3-oxoacyl-[acyl-carrier protein] reductase: GTCCBUS3UF5_13790, GTCCBUS3UF5_19870, GTCCBUS3UF5_30980.
(15) (3R)-3-Hydroxydecanoyl-[acyl-carrier protein] <=> trans-Dec-2-enoyl-[acp]. (3R)-3-Hydroxydecanoyl-[acyl-carrier protein] <=> trans-Dec-2-enoyl-[acp] + H2O (R04535, EC 4.2.1.59). Catalysed by 3-hydroxyacyl-[acyl-carrier-protein] dehydratase: GTCCBUS3UF5_37410.
(16) trans-Dec-2-enoyl-[acp] <=> Decanoyl-[acp]. Reaction R04961 or R04962.
(17) Decanoyl-[acp] + Malonyl-[acyl-carrier protein] => 3-Oxododecanoyl-[acp]. Decanoyl-[acp] + Malonyl-[acyl-carrier protein] <=> 3-Oxododecanoyl-[acp] + CO2 + Acyl-carrier protein (R04963, EC 2.3.1.179). Catalysed by 3-oxoacyl-[acyl-carrier-protein] synthase II: GTCCBUS3UF5_19850, GTCCBUS3UF5_9590.
(18) 3-Oxododecanoyl-[acp] <=> (3R)-3-Hydroxydodecanoyl-[acyl-carrier protein]. (3R)-3-Hydroxydodecanoyl-[acyl-carrier protein] + NADP+ <=> 3-Oxododecanoyl-[acp] + NADPH + H+ (R04964, EC 1.1.1.100). Catalysed by 3-oxoacyl-[acyl-carrier protein] reductase: GTCCBUS3UF5_13790, GTCCBUS3UF5_19870, GTCCBUS3UF5_30980.
(19) (3R)-3-Hydroxydodecanoyl-[acyl-carrier protein] <=> trans-Dodec-2-enoyl-[acp]. (3R)-3-Hydroxydodecanoyl-[acyl-carrier protein] <=> trans-Dodec-2-enoyl-[acp] + H2O (R04965, EC 4.2.1.59). Catalysed by 3-hydroxyacyl-[acyl-carrier-protein] dehydratase: GTCCBUS3UF5_37410.
(20) trans-Dodec-2-enoyl-[acp] <=> Dodecanoyl-[acyl-carrier protein]. Reaction R04724 or R04725.
(21) Dodecanoyl-[acyl-carrier protein] + Malonyl-[acyl-carrier protein] => 3-Oxotetradecanoyl-[acp]. Dodecanoyl-[acyl-carrier protein] + Malonyl-[acyl-carrier protein] <=> 3-Oxotetradecanoyl-[acp] + CO2 + Acyl-carrier protein (R04726, EC 2.3.1.179). Catalysed by 3-oxoacyl-[acyl-carrier-protein] synthase II: GTCCBUS3UF5_19850, GTCCBUS3UF5_9590.
(22) 3-Oxotetradecanoyl-[acp] <=> (3R)-3-Hydroxytetradecanoyl-[acyl-carrier protein]. (3R)-3-Hydroxytetradecanoyl-[acyl-carrier protein] + NADP+ <=> 3-Oxotetradecanoyl-[acp] + NADPH + H+ (R04566, EC 1.1.1.100). Catalysed by 3-oxoacyl-[acyl-carrier protein] reductase: GTCCBUS3UF5_13790, GTCCBUS3UF5_19870, GTCCBUS3UF5_30980.
(23) (3R)-3-Hydroxytetradecanoyl-[acyl-carrier protein] <=> trans-Tetradec-2-enoyl-[acp]. (3R)-3-Hydroxytetradecanoyl-[acyl-carrier protein] <=> trans-Tetradec-2-enoyl-[acp] + H2O (R04568, EC 4.2.1.59). Catalysed by 3-hydroxyacyl-[acyl-carrier-protein] dehydratase: GTCCBUS3UF5_37410.
(24) trans-Tetradec-2-enoyl-[acp] <=> Tetradecanoyl-[acp]. Reaction R04966 or R04967.
(25) Tetradecanoyl-[acp] + Malonyl-[acyl-carrier protein] => 3-Oxohexadecanoyl-[acp]. Tetradecanoyl-[acp] + Malonyl-[acyl-carrier protein] <=> 3-Oxohexadecanoyl-[acp] + CO2 + Acyl-carrier protein (R04968, EC 2.3.1.179). Catalysed by 3-oxoacyl-[acyl-carrier-protein] synthase II: GTCCBUS3UF5_19850, GTCCBUS3UF5_9590.
(26) 3-Oxohexadecanoyl-[acp] <=> (3R)-3-Hydroxypalmitoyl-[acyl-carrier protein]. (3R)-3-Hydroxypalmitoyl-[acyl-carrier protein] + NADP+ <=> 3-Oxohexadecanoyl-[acp] + NADPH + H+ (R04543, EC 1.1.1.100). Catalysed by 3-oxoacyl-[acyl-carrier protein] reductase: GTCCBUS3UF5_13790, GTCCBUS3UF5_19870, GTCCBUS3UF5_30980.
(27) (3R)-3-Hydroxypalmitoyl-[acyl-carrier protein] <=> trans-Hexadec-2-enoyl-[acp]. (3R)-3-Hydroxypalmitoyl-[acyl-carrier protein] <=> trans-Hexadec-2-enoyl-[acp] + H2O (R04544, EC 4.2.1.59). Catalysed by 3-hydroxyacyl-[acyl-carrier-protein] dehydratase: GTCCBUS3UF5_37410.
(28) trans-Hexadec-2-enoyl-[acp] <=> Hexadecanoyl-[acp]. Reaction R04969 or R04970.

[Further reactions]
Acetyl-CoA <=> Malonyl-CoA. ATP + Acetyl-CoA + HCO3- <=> ADP + Orthophosphate + Malonyl-CoA (R00742, EC 6.4.1.2). Catalysed by acetyl-CoA carboxylase, biotin carboxylase subunit: GTCCBUS3UF5_18470, GTCCBUS3UF5_27090; acetyl-CoA carboxylase carboxyl transferase subunit alpha: GTCCBUS3UF5_30860; acetyl-CoA carboxylase carboxyl transferase subunit beta: GTCCBUS3UF5_30870; acetyl-CoA carboxylase biotin carboxyl carrier protein: GTCCBUS3UF5_18480, GTCCBUS3UF5_27100.
Hexadecanoic acid => Palmitoyl-CoA. ATP + Hexadecanoic acid + CoA <=> AMP + Palmitoyl-CoA + Diphosphate (R01280, EC 6.2.1.3). Catalysed by long-chain-fatty-acid---CoA ligase: GTCCBUS3UF5_24170, GTCCBUS3UF5_30270.
Acyl-[acyl-carrier protein] + Malonyl-[acyl-carrier protein] => 3-Oxoacyl-[acyl-carrier protein]. Acyl-[acyl-carrier protein] + Malonyl-[acyl-carrier protein] <=> 3-Oxoacyl-[acyl-carrier protein] + CO2 + Acyl-carrier protein (R02768, EC 2.3.1.179). Catalysed by 3-oxoacyl-[acyl-carrier-protein] synthase II: GTCCBUS3UF5_19850, GTCCBUS3UF5_9590.
3-Oxoacyl-[acyl-carrier protein] <=> (3R)-3-Hydroxyacyl-[acyl-carrier protein]. (3R)-3-Hydroxyacyl-[acyl-carrier protein] + NADP+ <=> 3-Oxoacyl-[acyl-carrier protein] + NADPH + H+ (R02767, EC 1.1.1.100). Catalysed by 3-oxoacyl-[acyl-carrier protein] reductase: GTCCBUS3UF5_13790, GTCCBUS3UF5_19870, GTCCBUS3UF5_30980.
(3R)-3-Hydroxyacyl-[acyl-carrier protein] <=> trans-2,3-Dehydroacyl-[acyl-carrier protein]. (3R)-3-Hydroxyacyl-[acyl-carrier protein] <=> trans-2,3-Dehydroacyl-[acyl-carrier protein] + H2O (R10208, EC 4.2.1.59). Catalysed by 3-hydroxyacyl-[acyl-carrier-protein] dehydratase: GTCCBUS3UF5_37410.
Hexadecanoyl-[acp] + Malonyl-[acyl-carrier protein] => 3-Oxostearoyl-[acp]. Hexadecanoyl-[acp] + Malonyl-[acyl-carrier protein] <=> 3-Oxostearoyl-[acp] + Acyl-carrier protein + CO2 (R07762, EC 2.3.1.179). Catalysed by 3-oxoacyl-[acyl-carrier-protein] synthase II: GTCCBUS3UF5_19850, GTCCBUS3UF5_9590.
3-Oxostearoyl-[acp] <=> (3R)-3-Hydroxyoctadecanoyl-[acyl-carrier protein]. 3-Oxostearoyl-[acp] + NADPH + H+ <=> (3R)-3-Hydroxyoctadecanoyl-[acyl-carrier protein] + NADP+ (R07763, EC 1.1.1.100). Catalysed by 3-oxoacyl-[acyl-carrier protein] reductase: GTCCBUS3UF5_13790, GTCCBUS3UF5_19870, GTCCBUS3UF5_30980.
(3R)-3-Hydroxyoctadecanoyl-[acyl-carrier protein] <=> (2E)-Octadecenoyl-[acp]. (3R)-3-Hydroxyoctadecanoyl-[acyl-carrier protein] <=> (2E)-Octadecenoyl-[acp] + H2O (R07764, EC 2.3.1.-, 4.2.1.-). Catalysed by 3-hydroxyacyl-[acyl-carrier-protein] dehydratase: GTCCBUS3UF5_37410.
Long-chain fatty acid => Long-chain acyl-CoA. ATP + Long-chain fatty acid + CoA <=> AMP + Diphosphate + Long-chain acyl-CoA (R00390, EC 6.2.1.3). Catalysed by long-chain-fatty-acid---CoA ligase: GTCCBUS3UF5_24170, GTCCBUS3UF5_30270.

Name of this pathway: Fatty acid biosynthesis - Geobacillus thermoleovorans CCB_US3_UF5
KEGG pathway gte00061
Class: Metabolism > Lipid metabolism

[Modules complete in this genome]
beta-Oxidation, acyl-CoA synthesis (M00086)
Fatty acid biosynthesis, elongation (M00083)
